AGORA 1.03 Veillonella parvula Te3, DSM 2008: Sulfur metabolism
Organism: Veillonella parvula Te3, DSM 2008
3 reactions.

reaction | equation | compartment | EC | gene rule | PMID
AMP,sulfite:(FAD) oxidoreductase | AMP + FAD + 2 H+ + Sulfite ⇌ 5-adenylyl sulfate(2-) + FADH2 | cytosol | - | - | -
sulfite reductase (NADPH2) | 5 H+ + 3 NADPH + Sulfite → 3 H2O + Hydrogen sulfide + 3 NADP+ | cytosol | - | - | -
Thioredoxin reductase (EC 1.8.1.9) | H+ + NADPH + Oxidized thioredoxin ⇌ NADP+ + Reduced thioredoxin | cytosol | - | - | -